One subsystem of Clostridium_acetobutylicum_ATCC_824_SEED_model (MartinsMednis/ModeRator), a genome-scale metabolic model of Clostridium acetobutylicum ATCC 824: 8 reactions and 9 genes.
The model file names no subsystems; reactions are grouped by the subsystem or pathway that their identifiers have in BiGG, VMH, KEGG or MetaCyc, so a group may be only a fragment of its pathway.

1. glycolaldehyde:NAD+ oxidoreductase, EC 1.2.1.21
   H2O + NAD + Glycolaldehyde <=> NADH + 2 H+ + Glycolate  (cytosol)
   Genes: GAP FILLING

2. Glycolate:NADP+ oxidoreductase, EC 1.1.1.79
   NADP + Glycolate <=> NADPH + Glyoxalate + H+  (cytosol)
   Genes: GAP FILLING

3. 4-Hydroxy-2-oxoglutarate glyoxylate-lyase, EC 4.1.3.16
   4-Hydroxy-2-oxoglutarate <=> Pyruvate + Glyoxalate  (cytosol)
   Genes: (peg.3104) or (peg.563)

4. (3R)-3-Hydroxybutanoyl-CoA hydro-lyase, EC 4.2.1.55
   (R)-3-Hydroxybutanoyl-CoA <=> H2O + Crotonyl-CoA  (cytosol)
   Genes: peg.2847

5. (R,R)-Tartrate hydro-lyase, EC 4.2.1.32
   Tartrate => H2O + Oxaloacetate  (cytosol)
   Genes: peg.3219 and peg.3220

6. (R)-Glycerate:NAD+ oxidoreductase, EC 1.1.1.60
   NAD + Glycerate <=> NADH + H+ + Tartronate semialdehyde  (cytosol)
   Genes: peg.3463

7. (R)-Glycerate:NADP+ oxidoreductase, EC 1.1.1.60
   NADP + Glycerate <=> NADPH + H+ + Tartronate semialdehyde  (cytosol)
   Genes: peg.3463

8. 2-Phosphoglycolate phosphohydrolase, EC 3.1.3.18
   H2O + 2-Phosphoglycolate => Phosphate + H+ + Glycolate  (cytosol)
   Genes: peg.587

Subsystem: Glyoxylate and dicarboxylate metabolism